AGORA2 Escherichia coli C 34666: Nucleotide salvage pathway
Organism: Escherichia coli C 34666
4 reactions and 6 genes.

1. Adenine Phosphoribosyltransferase (ADPT), EC 2.4.2.7, 2.4.2.8
   Adenine + 5-Phospho-alpha-D-ribose 1-diphosphate -> AMP + Diphosphate  (cytosol)
   Genes: WP_000127356.1 or ECC34666_RS20775

2. Guanine Phosphoribosyltransferase (GUAPRT), EC 2.4.2.22, 2.4.2.7, 2.4.2.8
   Guanine + 5-Phospho-alpha-D-ribose 1-diphosphate -> GMP + Diphosphate  (cytosol)
   Genes: ECC34666_RS22230 or ECC34666_RS21780

3. Hypoxanthine Phosphoribosyltransferase (Hypoxanthine) (HXPRT), EC 2.4.2.8
   Hypoxanthine + 5-Phospho-alpha-D-ribose 1-diphosphate -> IMP + Diphosphate  (cytosol)
   Genes: ECC34666_RS22230

4. uracil phosphoribosyltransferase (UPPRT), EC 2.4.2.9
   5-Phospho-alpha-D-ribose 1-diphosphate + uracil -> Diphosphate + UMP  (cytosol)
   Genes: (WP_001295473.1 or ECC34666_RS09905) and unknown gene